Benzoate degradation in Bacillus cereus VD048
Subsystem of AGORA2 Bacillus cereus VD048, a genome-scale metabolic model of Bacillus cereus VD048, version 2.01. It holds 3 reactions and 4 genes.

reaction | equation | compartment | EC | gene rule | PMID
2HMCOXT: 4-oxalocrotonate tautomerase | 2-Hydroxymuconate ⇌ 4-Oxalocrotonate | cytosol | 5.3.2.6 | IIG_RS21360 or WP_002012328.1 | -
BZDIOLDH: 1,2-dihydrodihydroxybenzoate dehydrogenase | cis-1,2-dihydroxycyclohexa-3,5-diene-1-carboxylate + NAD+ → Catechol + CO2 + H+ + NADH | cytosol | 1.3.1.25 | WP_002012767.1 | -
CMLDC: 4-carboxymuconolactone decarboxylase | 2-Carboxy-2,5-dihydro-5-oxofuran-2-acetate + H+ → 5-Oxo-4,5-dihydrofuran-2-acetate + CO2 | cytosol | 4.1.1.44 | WP_002011417.1 | -